KBase model GCF_000014045.1: Thiamine metabolism
Organism: Roseobacter denitrificans OCh 114
8 reactions and 9 genes.
The model file names no subsystems; reactions are grouped by the subsystem or pathway that their identifiers have in BiGG, VMH, KEGG or MetaCyc, so a group may be only a fragment of its pathway.

1. ATP:4-amino-5-hydroxymethyl-2-methylpyrimidine 5-phosphotransferase (rxn02484_c0), EC 2.7.1.49
   ATP + Toxopyrimidine <=> ADP + H+ + 4-Amino-5-phosphomethyl-2-methylpyrimidine  (cytosol)
   Genes: RD1_RS16615 and RD1_RS03415

2. ATP:4-amino-2-methyl-5-phosphomethylpyrimidine phosphotransferase (rxn03108_c0), EC 2.7.4.7
   ATP + H+ + 4-Amino-5-phosphomethyl-2-methylpyrimidine <=> ADP + 4-Amino-2-methyl-5-diphosphomethylpyrimidine  (cytosol)
   Genes: RD1_RS16615 and RD1_RS03415

3. 2-methyl-4-amino-5-hydroxymethylpyrimidine-diphosphate:4-methyl-5-(2-phosphoethyl)-thiazole 2-methyl-4-aminopyridine-5-methenyltransferase (rxn02305_c0), EC 2.5.1.3
   4-Methyl-5--2-phosphoethyl-thiazole + 4-Amino-2-methyl-5-diphosphomethylpyrimidine <=> PPi + Thiamine phosphate  (cytosol)
   Genes: RD1_RS03435 and RD1_RS16610

4. ATP:thiamin-phosphate phosphotransferase (rxn00438_c0), EC 2.7.4.16
   ATP + H+ + Thiamine phosphate => ADP + TPP  (cytosol)

5. ATP:thiamine diphosphotransferase (rxn00440_c0), EC 2.7.6.2
   ATP + Thiamin <=> AMP + TPP + H+  (cytosol)
   Genes: RD1_RS08860

6. glycine oxidase (rxn07295_c0), EC 1.4.3.19
   Glycine => 3 H+ + Iminoglycine  (cytosol)
   Genes: RD1_RS03420

7. 1-Deoxy-D-xylulose-5-phosphate pyruvate-lyase (carboxylating) (rxn03909_c0), EC 2.2.1.7
   Pyruvate + H+ + Glyceraldehyde3-phosphate => CO2 + 1-deoxy-D-xylulose5-phosphate  (cytosol)
   Genes: RD1_RS02540 and RD1_RS00455

8. ATP:4-methyl-5-(2-hydroxyethyl)-thiazole 2-phosphotransferase (rxn03075_c0), EC 2.7.1.50
   ATP + 4-Methyl-5--2-hydroxyethyl-thiazole <=> ADP + H+ + 4-Methyl-5--2-phosphoethyl-thiazole  (cytosol)
   Genes: RD1_RS16605